# Cardiolipin Biosynthesis CL(10:0/i-15:0/a-17:0/20:0) (SMP0181515, PW183207)

Organism: Homo sapiens
Category: Metabolic

## Summary
Cardiolipin (CL) is an important component of the inner mitochondrial membrane where it constitutes about 20% of the total lipid composition. It is essential for the optimal function of numerous enzymes that are involved in mitochondrial energy metabolism (Wikipedia). Cardiolipin biosynthesis occurs mainly in the mitochondria, but there also exists an alternative synthesis route for CDP-diacylglycerol that takes place in the endoplasmic reticulum. This second route may supplement this pathway. All membrane-localized enzymes are coloured dark green in the image. First, dihydroxyacetone phosphate (or glycerone phosphate) from glycolysis is used by the cytosolic enzyme glycerol-3-phosphate dehydrogenase [NAD(+)] to synthesize sn-glycerol 3-phosphate. Second, the mitochondrial outer membrane enzyme glycerol-3-phosphate acyltransferase esterifies an acyl-group to the sn-1 position of sn-glycerol 3-phosphate to form 1-acyl-sn-glycerol 3-phosphate (lysophosphatidic acid or LPA). Third, the enzyme 1-acyl-sn-glycerol-3-phosphate acyltransferase converts LPA into phosphatidic acid (PA or 1,2-diacyl-sn-glycerol 3-phosphate) by esterifying an acyl-group to the sn-2 position of the glycerol backbone. PA is then transferred to the inner mitochondrial membrane to continue cardiolipin synthesis. Fourth, magnesium-dependent phosphatidate cytidylyltransferase catalyzes the conversion of PA into CDP-diacylglycerol. Fifth, CDP-diacylglycerol--glycerol-3-phosphate 3-phosphatidyltransferase synthesizes phosphatidylglycerophosphate (PGP). Sixth, phosphatidylglycerophosphatase and protein-tyrosine phosphatase dephosphorylates PGP to form phosphatidylglycerol (PG). Last, cardiolipin synthase catalyzes the synthesis of cardiolipin by transferring a phosphatidyl group from a second CDP-diacylglycerol to PG. It requires a divalent metal cation cofactor.

## Metabolites
Glycerol 3-phosphate; Liver; Protein

## References
PMID 16678169, PMID 21173190, PMID 22409430, PMID 16460752, PMID 24549054, PMID 7772607, PMID 14702039, PMID 17974005